beta-(1,4)-mannan degradation in an organism or community that the file does not name
Subsystem of Andres (Talon-Jost/SynCom), a genome-scale metabolic model of an organism or community that the file does not name. It holds 3 reactions and 3 genes.

- D-mannose-6-phosphate <-> D-fructose-6-phosphate in the cytosol. D-mannose-6-phosphate aldose-ketose-isomerase (EC 5.3.1.8), encoded by gnl_DSMZ_unitig_0_quiver_consensus_1151562_1150114 or gnl_DSMZ_unitig_0_quiver_consensus_4852841_4854304.
- D-mannose-6-phosphate <-> D-Mannose1-phosphate in the cytosol. D-Mannose 6-phosphate 1,6-phosphomutase (EC 5.4.2.8, 2.7.5.7), encoded by gnl_DSMZ_unitig_0_quiver_consensus_6865526_6866797.
- D-mannose-6-phosphate <-> 6-O-phosphonato-beta-D-fructofuranose in the cytosol. D-mannose-6-phosphate aldose-ketose-isomerase (EC 5.3.1.8), encoded by gnl_DSMZ_unitig_0_quiver_consensus_1151562_1150114 or gnl_DSMZ_unitig_0_quiver_consensus_4852841_4854304.

Genes: gnl_DSMZ_unitig_0_quiver_consensus_1151562_1150114, gnl_DSMZ_unitig_0_quiver_consensus_4852841_4854304, gnl_DSMZ_unitig_0_quiver_consensus_6865526_6866797